Reactions with no subsystem in Escherichia coli KTE133
Subsystem of AGORA2 Escherichia coli KTE133, a genome-scale metabolic model of Escherichia coli KTE133, version 2.01. It holds 41 reactions and 19 genes.

1. ATP synthase (four protons for one ATP), periplasmatic
   ADP [cytosol] + 4 H+ [periplasm] + phosphate [cytosol] -> ATP [cytosol] + H2O [cytosol] + 3 H+ [cytosol]

2. cytochrome oxidase bd (ubiquinol-8: 2 protons), periplasmatic
   2 H+ [cytosol] + 0.5 O2 [cytosol] + Ubiquinol-8 [cytosol] -> H2O [cytosol] + 2 H+ [periplasm] + Ubiquinone-8 [cytosol]

3. formate dehydrogenase (quinone-8: 2 protons), periplasmatic
   Formate [cytosol] + 3 H+ [cytosol] + Ubiquinone-8 [cytosol] -> CO2 [cytosol] + 2 H+ [periplasm] + Ubiquinol-8 [cytosol]

4. FMNH2-dependent monooxygenase, EC 1.14.14.5
   Reduced FMN + Isethionic acid + O2 -> FMN + glycolaldehyde + H2O + H+ + Sulfite  (cytosol)
   Genes: WIW_RS17995 or WP_000055976.1

5. FMNH2-dependent monooxygenase (methanesulfonate), EC 1.14.14.34, 1.14.14.5, 1.14.14.
   Reduced FMN + methanesulfonate + O2 -> formaldehyde + FMN + H2O + H+ + Sulfite  (cytosol)
   Genes: WIW_RS17995 or WP_000055976.1

6. FMNH2-dependent monooxygenase (ethanesulfonate)
   ethanesulfonate + Reduced FMN + O2 -> Acetaldehyde + FMN + H2O + H+ + Sulfite  (cytosol)
   Genes: WP_000055976.1 or WIW_RS17995

7. FMNH2-dependent monooxygenase (butanesulfonate), EC 1.14.14.5
   butanesulfonate + Reduced FMN + O2 -> Butanal + FMN + H2O + H+ + Sulfite  (cytosol)
   Genes: WP_000055976.1 or WIW_RS17995

8. FMN-dependent monooxygenase (hexanesulfonate)
   Reduced FMN + hexanesulfonate + O2 -> FMN + H2O + H+ + hexanal + Sulfite  (cytosol)
   Genes: WP_000055976.1 or WIW_RS17995

9. FMNH2-dependent monooxygenase (sulfoacetate)
   Reduced FMN + O2 + sulfoacetate -> FMN + glyoxylate + H2O + H+ + Sulfite  (cytosol)
   Genes: WP_000055976.1 or WIW_RS17995

10. Fe2 NAD oxidoreductase
   2 Fe2+ + H+ + NAD+ <-> 2 Fe3+ + NADH  (cytosol)
   Genes: WIW_RS18830

11. bio1
   0.0030965 10-Formyltetrahydrofolate + 0.0030965 2-Demethylmenaquinone 8 + 0.0030965 5-Methyltetrahydrofolate + 0.0030965 acyl carrier protein + 0.025011 Peptidoglycan polymer (n subunits) + 0.0030965 Adenosylcobalamin + 0.42793 L-alanine + 0.0030965 S-Adenosyl-L-methionine + 0.2467 L-arginine + 0.20083 L-asparagine + 0.20083 L-aspartate + 40.1102 ATP + 0.0030965 calcium(2+) + 0.0030965 Chloride + 0.010648 cardiolipin (tetraoctadecanoyl, n-C18:0) + 0.010648 cardiolipin (14-methyl-hexadecanoyl, anteiso-C17) + 0.010648 cardiolipin (15-methyl-hexadecanoyl, iso-C17) + 0.0030965 CoA + 0.0030965 Co2+ + 0.025011 core oligosaccharide lipid A + 0.084104 CTP + 0.0030965 Cu2+ + 0.076147 L-cysteine + 0.01586 dATP + 0.016181 dCTP + 0.016181 dGTP + DNA replication + 0.02504 dTDP-L-rhamnose + 0.01586 dTTP + 0.0030965 FAD + 0.0030965 Fe2+ + 0.0030965 Fe3+ + 0.21909 L-glutamine + 0.21909 L-glutamate + 0.50987 Glycine + 0.0030965 Reduced glutathione + 0.13541 GTP + 35.5403 H2O + 0.079264 L-histidine + 0.2418 L-isoleucine + 0.0030965 potassium + 0.02504 KDO(2)-lipid IV(A) with laurate + 0.37539 L-leucine + 0.28544 L-lysine + 0.1278 L-methionine + 0.0030965 magnesium + 0.0030965 Mn2+ + 0.0030965 Menaquinone 8 + 0.0030965 NAD+ + 0.0030965 NADP+ + 0.010648 phosphatidylethanolamine (dioctadecanoyl, n-C18:0) + 0.010648 Phosphatidylethanolamine (14-methyl-hexadecanoyl, anteiso-C17) + 0.010648 Phosphatidylethanolamine (15-methyl-hexadecanoyl, iso-C17) + 0.010648 Phosphatidylglycerol (dioctadecanoyl, n-C18:0) + 0.010648 Phosphatidylglycerol (14-methyl-hexadecanoyl, anteiso-C17) + 0.010648 Phosphatidylglycerol (15-methyl-hexadecanoyl, iso-C17) + 0.15452 L-phenylalanine + 0.0030965 Protoheme + 0.18435 L-proline + Protein biosynthesis + 0.0030965 Putrescine + 0.0030965 Pyridoxal 5-phosphate + 0.0030965 Ubiquinone-8 + 0.0030965 Riboflavin + RNA transcription + 0.17946 L-serine + 0.0030965 Siroheme + 0.0030965 sulfate + 0.0030965 Spermidine + 0.0030965 5,6,7,8-Tetrahydrofolate + 0.0030965 Thiamine diphosphate + 0.21107 L-threonine + 0.047202 L-tryptophan + 0.12068 L-tyrosine + 0.025011 Undecaprenyl diphosphate + 0.090832 UTP + 0.35223 L-valine + 0.0030965 Zinc -> 0.025011 Peptidoglycan polymer (n-1 subunits) + 40 ADP + 0.0030965 apoprotein + Produced biomass + 0.0030965 Cobinamide + 0.0030965 5,6-Dimethylbenzimidazole + 40 H+ + 39.9969 phosphate + 0.4846 Diphosphate  (cytosol)

12. flavin reductase (NAD), EC 1.5.1.36, 1.5.1.41
   H+ + NADH + Riboflavin -> NAD+ + Reduced riboflavin  (cytosol)
   Genes: WIW_RS19985

13. frdo, EC 1.18.1.2
   Reduced ferredoxin + NADP+ -> Oxidized ferredoxin + H+ + NADPH  (cytosol)
   Genes: WP_000796345.1 or WIW_RS03180

14. hydrogen:ferredoxin oxidoreductase, EC 1.12.7.2
   Reduced ferredoxin -> Oxidized ferredoxin + Hydrogen  (cytosol)

15. hydrogenase (ubiquinone-8: 2 protons), periplasmatic
   Hydrogen [cytosol] + 2 H+ [cytosol] + Ubiquinone-8 [cytosol] -> 2 H+ [periplasm] + Ubiquinol-8 [cytosol]

16. Hydrogenase (menaquinone8: 2 protons), periplasmatic
   Hydrogen [cytosol] + 2 H+ [cytosol] + Menaquinone 8 [cytosol] -> 2 H+ [periplasm] + Menaquinol 8 [cytosol]

17. Cytochrome oxidase, proton pump (Menaquinol), periplasmatic
   4 H+ [cytosol] + Menaquinol 8 [cytosol] + 0.5 O2 [cytosol] -> H2O [cytosol] + 4 H+ [periplasm] + Menaquinone 8 [cytosol]

18. NADH dehydrogenase (menaquinone-8 & 0 protons), EC 1.6.5.3
   H+ + Menaquinone 8 + NADH -> Menaquinol 8 + NAD+  (cytosol)
   Genes: WP_001295966.1 or WIW_RS17200

19. cytochrome oxidase bd (menaquinol-8: 2 protons), periplasmatic
   2 H+ [cytosol] + Menaquinol 8 [cytosol] + 0.5 O2 [cytosol] -> H2O [cytosol] + 2 H+ [periplasm] + Menaquinone 8 [cytosol]

20. Dimethyl sulfoxide reductase (Menaquinol 8), EC 1.8.5.3
   Dimethyl sulfoxide + Menaquinol 8 -> Dimethyl sulfide + H2O + Menaquinone 8  (cytosol)
   Genes: WIW_RS18170 and WIW_RS18175 and WIW_RS18180

21. Dimethyl sulfoxide reductase (Menaquinol), periplasmatic
   Dimethyl sulfoxide [periplasm] + Menaquinol 8 [cytosol] -> Dimethyl sulfide [periplasm] + H2O [periplasm] + Menaquinone 8 [cytosol]

22. Ammonia-forming cytochrome c nitrite reductase, periplasmic (Menaquinol), periplasmatic
   2 H+ [periplasm] + 3 Menaquinol 8 [cytosol] + Nitrite [periplasm] -> 2 H2O [periplasm] + 3 Menaquinone 8 [cytosol] + Ammonium [periplasm]

23. Nitrate reductase (Menaquinol-8), periplasmatic
   2 H+ [cytosol] + Menaquinol 8 [cytosol] + Nitrate [cytosol] -> H2O [cytosol] + 2 H+ [periplasm] + Menaquinone 8 [cytosol] + Nitrite [cytosol]

24. nitrite Reductase (NADH), EC 1.7.1.15
   5 H+ + 3 NADH + Nitrite -> 2 H2O + 3 NAD+ + Ammonium  (cytosol)
   Genes: 1169386.3.3526_50.peg

25. Nitrite reductase (NADP), EC 1.7.1.4
   5 H+ + 3 NADPH + Nitrite -> 2 H2O + 3 NADP+ + Ammonium  (cytosol)
   Genes: 1169386.3.3526_50.peg

26. Cytochrome c nitrite reductase, EC 1.7.2.2
   6 Ferricytochrome c + 2 H2O + Ammonium <-> 6 Ferrocytochrome C + 8 H+ + Nitrite  (cytosol)
   Genes: WIW_RS26130 or WIW_RS02365

27. Respiratory nitrate reductase, periplasmic (Menaquinol), periplasmatic
   Menaquinol 8 [cytosol] + Nitrate [periplasm] -> H2O [periplasm] + Menaquinone 8 [cytosol] + Nitrite [periplasm]

28. Ammonia-forming cytochrome c nitrite reductase, periplasmic (Ubiquinol), periplasmatic
   2 H+ [periplasm] + Nitrite [periplasm] + 3 Ubiquinol-8 [cytosol] -> 2 H2O [periplasm] + Ammonium [periplasm] + 3 Ubiquinone-8 [cytosol]

29. Trimethylamine N-oxide reductase (menaquinol 8), EC 1.6.6.9
   H+ + Menaquinol 8 + Trimethylamine N-oxide -> H2O + Menaquinone 8 + trimethylamine  (cytosol)
   Genes: WIW_RS18175 and WIW_RS18170 and WIW_RS18180

30. Trimethylamine N-oxide reductase menaquinol 8 (extracellular) irreversible, periplasmatic
   H+ [periplasm] + Menaquinol 8 [cytosol] + Trimethylamine N-oxide [periplasm] -> H2O [periplasm] + Menaquinone 8 [cytosol] + trimethylamine [periplasm]

31. Trimethylamine N-oxide reductase demethylmenaquinol 8 (extracellular), periplasmatic
   2-Demethylmenaquinol 8 [cytosol] + H+ [periplasm] + Trimethylamine N-oxide [periplasm] <-> 2-Demethylmenaquinone 8 [cytosol] + H2O [periplasm] + trimethylamine [periplasm]

32. Hydrogenase (Demethylmenaquinone-8: 2 protons), EC 1.12.99.6
   2-Demethylmenaquinone 8 + Hydrogen -> 2-Demethylmenaquinol 8  (cytosol)
   Genes: (WIW_RS17845 or WIW_RS07860) and (WIW_RS07875 or WIW_RS17840)

33. Dimethyl sulfoxide reductase (Demethylmenaquinol 8), EC 1.8.5.3
   2-Demethylmenaquinol 8 + Dimethyl sulfoxide -> 2-Demethylmenaquinone 8 + Dimethyl sulfide + H2O  (cytosol)
   Genes: WIW_RS18180 and WIW_RS18170 and WIW_RS18175

34. NADH dehydrogenase (demethylmenaquinone-8 & 0 protons), EC 1.6.5.3
   2-Demethylmenaquinone 8 + H+ + NADH -> 2-Demethylmenaquinol 8 + NAD+  (cytosol)
   Genes: WP_001295966.1 or WIW_RS17200

35. Dimethyl sulfoxide reductase (2-demethylmenaquinone), periplasmatic
   2-Demethylmenaquinol 8 [cytosol] + Dimethyl sulfoxide [periplasm] -> 2-Demethylmenaquinone 8 [cytosol] + Dimethyl sulfide [periplasm] + H2O [periplasm]

36. Trimethylamine N-oxide reductase (demethylmenaquinol 8), EC 1.6.6.9
   2-Demethylmenaquinol 8 + H+ + Trimethylamine N-oxide -> 2-Demethylmenaquinone 8 + H2O + trimethylamine  (cytosol)
   Genes: WIW_RS18180 and WIW_RS18175 and WIW_RS18170

37. NADH dehydrogenase (ubiquinone-8 ), EC 1.6.5.3
   H+ + NADH + Ubiquinone-8 -> NAD+ + Ubiquinol-8  (cytosol)
   Genes: WP_001295966.1 or WIW_RS17200

38. NADH dehydrogenase (ubiquinone-8 & 3.5 protons), periplasmatic
   4.5 H+ [cytosol] + NADH [cytosol] + Ubiquinone-8 [cytosol] -> 3.5 H+ [periplasm] + NAD+ [cytosol] + Ubiquinol-8 [cytosol]

39. Nitrate reductase (Ubiquinol-8), periplasmatic
   2 H+ [cytosol] + Nitrate [cytosol] + Ubiquinol-8 [cytosol] -> H2O [cytosol] + 2 H+ [periplasm] + Nitrite [cytosol] + Ubiquinone-8 [cytosol]

40. Respiratory nitrate reductase, periplasmic (Ubiquinol), periplasmatic
   Nitrate [periplasm] + Ubiquinol-8 [cytosol] -> H2O [periplasm] + Nitrite [periplasm] + Ubiquinone-8 [cytosol]

41. sn-glycerol 3-phosphate:quinone oxidoreductase
   Glycerol 3-phosphate + Chinone <-> Dihydroxyacetone phosphate + Hydroquinone  (cytosol)
   Genes: WP_000448157.1